Histidine metabolism in an organism or community that the file does not name
Subsystem of bin38.mdl (vicru93/Community-scale-metabolic-modelling-in-AD), a genome-scale metabolic model of an organism or community that the file does not name. It holds 15 reactions and 22 genes.
The model file names no subsystems; reactions are grouped by the subsystem or pathway that their identifiers have in BiGG, VMH, KEGG or MetaCyc, so a group may be only a fragment of its pathway.

1. 5-Amino-2-oxopentanoate:2-oxoglutarate aminotransferase, EC 2.6.1.9
   2-Oxoglutarate + L-histidinol-phosphate ⇌ L-Glutamate + imidazole acetol-phosphate  (cytosol)
   Genes: bin38.fa_assembly.RAST.CDS.1437 and bin38.fa_assembly.RAST.CDS.1437_mRNA

2. 5-Formiminotetrahydrofolate:L-glutamate N-formiminotransferase, EC 2.1.2.5
   L-Glutamate + 5-Formiminotetrahydrofolate ⇌ Tetrahydrofolate + N-Formimino-L-glutamate  (cytosol)
   Genes: bin38.fa_assembly.RAST.CDS.1824 or bin38.fa_assembly.RAST.CDS.1824

3. 1-(5-phospho-D-ribosyl)-ATP:diphosphate phospho-alpha-D-ribosyl-transferase, EC 2.4.2.17
   ATP + PRPP → PPi + H+ + Phosphoribosyl-ATP  (cytosol)
   Genes: bin38.fa_assembly.RAST.CDS.1438

4. Phosphoribosyl-ATP pyrophosphohydrolase, EC 3.6.1.31
   H2O + Phosphoribosyl-ATP → PPi + 2 H+ + Phosphoribosyl-AMP  (cytosol)

5. 1-(5-phospho-D-ribosyl)-AMP 1,6-hydrolase, EC 3.5.4.19
   Phosphoribosyl-AMP + H2O → phosphoribosylformiminoaicar-phosphate  (cytosol)

6. N-(5'-Phospho-D-ribosylformimino)-5-amino-1- (5''-phospho-D-ribosyl)-4-imidazolecarboxamide ketol-isomerase, EC 5.3.1.16
   H+ + phosphoribosylformiminoaicar-phosphate → phosphoribulosylformimino-AICAR-phosphate  (cytosol)

7. Imidazole-glycerol-3-phosphate synthase, EC 4.3.2.10, 4.1.3.-, 2.4.2.-
   L-Glutamine + phosphoribulosylformimino-AICAR-phosphate → L-Glutamate + 2 H+ + D-erythro-imidazol-glycerol-phosphate + AICAR  (cytosol)
   Genes: bin38.fa_assembly.RAST.CDS.1435_mRNA and bin38.fa_assembly.RAST.CDS.1434 and bin38.fa_assembly.RAST.CDS.1434_mRNA and bin38.fa_assembly.RAST.CDS.1435

8. D-erythro-1-(Imidazol-4-yl)glycerol 3-phosphate hydro-lyase, EC 4.2.1.19
   D-erythro-imidazol-glycerol-phosphate → H2O + imidazole acetol-phosphate  (cytosol)
   Genes: bin38.fa_assembly.RAST.CDS.1436_mRNA and bin38.fa_assembly.RAST.CDS.1436

9. 4-imidazolone-5-propanoate amidohydrolase, EC 3.5.2.7
   H2O + H+ + 4-Imidazolone-5-propanoate → N-Formimino-L-glutamate  (cytosol)
   Genes: bin38.fa_assembly.RAST.CDS.3201_mRNA and bin38.fa_assembly.RAST.CDS.3201

10. Imidazole acetaldehyde:NAD+ oxidoreductase, EC 1.2.1.3
   H2O + NAD + Imidazole acetaldehyde → NADH + 2 H+ + 4-Imidazoleacetate  (cytosol)
   Genes: bin38.fa_assembly.RAST.CDS.1897_mRNA and bin38.fa_assembly.RAST.CDS.1897 and bin38.fa_assembly.RAST.CDS.462_mRNA and bin38.fa_assembly.RAST.CDS.462

11. 4,5-Dihydro-4-oxo-5-imidazolepropanoate hydro-lyase, EC 4.2.1.49
   H+ + 4-Imidazolone-5-propanoate ⇌ H2O + Urocanate  (cytosol)
   Genes: bin38.fa_assembly.RAST.CDS.449 and bin38.fa_assembly.RAST.CDS.449_mRNA

12. L-Histidinol-phosphate phosphohydrolase, EC 3.1.3.15
   H2O + L-histidinol-phosphate → Phosphate + L-Histidinol  (cytosol)

13. L-Histidinol:NAD+ oxidoreductase, EC 1.1.1.23
   NAD + L-Histidinol ⇌ NADH + H+ + L-Histidinal  (cytosol)
   Genes: bin38.fa_assembly.RAST.CDS.1432_mRNA and bin38.fa_assembly.RAST.CDS.1432

14. L-Histidinal:NAD+ oxidoreductase, EC 1.1.1.23
   H2O + NAD + L-Histidinal → NADH + 2 H+ + L-Histidine  (cytosol)
   Genes: bin38.fa_assembly.RAST.CDS.1432_mRNA and bin38.fa_assembly.RAST.CDS.1432

15. L-histidine ammonia-lyase (urocanate-forming), EC 4.3.1.3
   L-Histidine → NH3 + Urocanate  (cytosol)
   Genes: bin38.fa_assembly.RAST.CDS.790 and bin38.fa_assembly.RAST.CDS.790_mRNA

Genes: bin38.fa_assembly.RAST.CDS.1437, bin38.fa_assembly.RAST.CDS.1437_mRNA, bin38.fa_assembly.RAST.CDS.790, bin38.fa_assembly.RAST.CDS.790_mRNA, bin38.fa_assembly.RAST.CDS.1438, bin38.fa_assembly.RAST.CDS.1432_mRNA, bin38.fa_assembly.RAST.CDS.1432, bin38.fa_assembly.RAST.CDS.3201_mRNA, bin38.fa_assembly.RAST.CDS.3201, bin38.fa_assembly.RAST.CDS.1435_mRNA, bin38.fa_assembly.RAST.CDS.1434, bin38.fa_assembly.RAST.CDS.1434_mRNA, bin38.fa_assembly.RAST.CDS.1435, bin38.fa_assembly.RAST.CDS.1897_mRNA, bin38.fa_assembly.RAST.CDS.1897, bin38.fa_assembly.RAST.CDS.462_mRNA, bin38.fa_assembly.RAST.CDS.462, bin38.fa_assembly.RAST.CDS.449, bin38.fa_assembly.RAST.CDS.449_mRNA, bin38.fa_assembly.RAST.CDS.1436_mRNA, bin38.fa_assembly.RAST.CDS.1436, bin38.fa_assembly.RAST.CDS.1824